Path2Models BMID000000141461: Various types of N-glycan biosynthesis
Organism: Desulfovibrio africanus str. Walvis Bay
1 reaction and 1 gene.
The model assigns no subsystems; reactions are grouped by the KEGG pathway of their KEGG reaction, so a group may be only a fragment of its pathway. Arrows are two-way because the pipeline did not curate directions.

reaction | equation | compartment | EC | gene rule | PMID
MNXR36248_i: R05976_c | Dolichyl diphosphate + MNXM9288 <-> Protein asparagine + MNXM9308 | intracellular | 2.4.99.18 | Desaf_1317 | -